AGORA 1.03 Bifidobacterium breve UCC2003 (NCIMB8807): Methionine and cysteine metabolism
Organism: Bifidobacterium breve UCC2003 (NCIMB8807)
20 reactions and 14 genes.

- 5 Methyltetrahydropteroyltri L glutamate + S-Adenosyl-L-homocysteine + H+ <=> S-Adenosyl-L-methionine + Tetrahydropteroyltri L glutamate in the cytosol. Methyltransferase, encoded by 326426.7.peg.1057.
- S-Adenosyl-L-homocysteine + H2O <=> Adenine + S-Ribosyl-L-homocysteine in the cytosol. S-adenosylhomocysteine nucleosidase reversible (EC 3.2.2.9), encoded by 326426.7.peg.1825 and 326426.7.peg.1825.
- S-Ribosyl-L-homocysteine => 4,5-dihydroxy-2,3-pentanedione + L-homocysteine in the cytosol. S-ribosylhomocysteine cleavage enzyme (EC 4.4.1.21), encoded by 326426.7.peg.600.
- O-Acetyl-L-homoserine + Reduced thioredoxin + thiosulfate(2-) <=> acetate + H+ + L-homocysteine + Sulfite + Oxidized thioredoxin in the cytosol. O-Acetyl-L-homoserine acetate-lyase, encoded by 326426.7.peg.892.
- O-Acetyl-L-serine + Reduced thioredoxin + thiosulfate(2-) <=> acetate + L-cysteine + H+ + Sulfite + Oxidized thioredoxin in the cytosol. cysteine synthase (Thiosulfate), encoded by 326426.7.peg.597.
- L-cysteine + H2O => Hydrogen sulfide + Ammonium + pyruvate in the cytosol. Cysteine Desulfhydrase (EC 4.4.1.1, 4.4.1.28, 4.4.1.8), encoded by 326426.7.peg.711.
- O-Acetyl-L-homoserine + Hydrogen sulfide => acetate + H+ + L-homocysteine in the cytosol. O-acetylhomoserine (thiol)-lyase (EC 2.5.1.49), encoded by 326426.7.peg.892.
- L-homocysteine + L-serine => L-cystathionine + H2O in the cytosol. Cystathionine Beta-Synthase (EC 4.2.1.22), encoded by 326426.7.peg.597.
- L-cystathionine + H2O => 2-Oxobutanoate + L-cysteine + Ammonium in the cytosol. Cystathionine G-Lyase (EC 4.4.1.1), encoded by 326426.7.peg.711.
- H2O + O-Succinyl-L-homoserine <=> 2-Oxobutanoate + H+ + Ammonium + Succinate in the cytosol. O-succinylhomoserine lyase (elimination), reversible (EC 2.5.1.48, 4.2.99.9, 4.3.1), encoded by 326426.7.peg.598.
- L-cysteine + O-Succinyl-L-homoserine <=> L-cystathionine + H+ + Succinate in the cytosol. O-succinylhomoserine lyase reversible, encoded by 326426.7.peg.598.
- L-cystathionine + H2O => L-homocysteine + Ammonium + pyruvate in the cytosol. cystathionine b-lyase (EC 4.4.1.8), encoded by 326426.7.peg.882.
- 5 Methyltetrahydropteroyltri L glutamate + L-homocysteine => L-methionine + Tetrahydropteroyltri L glutamate in the cytosol. 5 methyltetrahydropteroyltriglutamate homocysteine S methyltransferase, encoded by 326426.7.peg.1057.
- ATP + H2O + L-methionine => S-Adenosyl-L-methionine + phosphate + Diphosphate in the cytosol. Methionine Adenosyltransferase (EC 2.5.1.6), encoded by 326426.7.peg.1515.
- O-Acetyl-L-homoserine + L-cysteine => acetate + L-cystathionine + H+ in the cytosol. O-Acetyl-L-homoserine succinate-lyase (adding cysteine) (EC 2.5.1.48), encoded by 326426.7.peg.598.
- O-Acetyl-L-serine + Hydrogen sulfide => acetate + L-cysteine + H+ in the cytosol. cysteine synthase (EC 2.5.1.47, 2.5.1.65), encoded by 326426.7.peg.597.
- Hydrogen sulfide + O-Succinyl-L-homoserine => H+ + L-homocysteine + Succinate in the cytosol. O-succinylhomoserine lyase (H2S), irreversible (EC 2.5.1.-, 2.5.1.48), encoded by 326426.7.peg.598.
- L-homoserine + Succinyl-CoA => CoA + O-Succinyl-L-homoserine in the cytosol. homoserine O-succinyltransferase (EC 2.3.1.46), encoded by 326426.7.peg.370.
- Acetyl-CoA + L-serine => O-Acetyl-L-serine + CoA in the cytosol. Serine acetyltransferase (EC 2.3.1.30), encoded by 326426.7.peg.1984 or 326426.7.peg.692 or 326426.7.peg.693.
- L-serine => Ammonium + pyruvate in the cytosol. L-Serine Ammonia-Lyase Ec:4.3.1.17, encoded by 326426.7.peg.810.

Genes: 326426.7.peg.1057, 326426.7.peg.1825, 326426.7.peg.892, 326426.7.peg.711, 326426.7.peg.597, 326426.7.peg.882, 326426.7.peg.370, 326426.7.peg.1515, 326426.7.peg.598, 326426.7.peg.600, 326426.7.peg.1984, 326426.7.peg.692, 326426.7.peg.693, 326426.7.peg.810